One subsystem of iFF708_fixed (Doeme/ISB18), a genome-scale metabolic model of Saccharomyces cerevisiae S288C: 353 reactions and 98 genes (part 2 of 2).
The model file names no subsystems; reactions are grouped by the subsystem or pathway that their identifiers have in BiGG, VMH, KEGG or MetaCyc, so a group may be only a fragment of its pathway.

reaction | equation | compartment | EC | gene rule | PMID
General amino-acid permease GAP1 | L-arginine_C6H14N4O2 [extracellular] + H(+) [extracellular] <=> L-arginine_C6H14N4O2 [cytosol] | several | - | GAP1 [YKR039W] | -
Arginine permease | L-arginine_C6H14N4O2 [extracellular] + H(+) [extracellular] <=> L-arginine_C6H14N4O2 [cytosol] | several | - | CAN1 [YEL063C] | -
Basic amino-acid permease | L-arginine_C6H14N4O2 [extracellular] + H(+) [extracellular] <=> L-arginine_C6H14N4O2 [cytosol] | several | - | ALP1 [YNL270C] | -
General amino-acid permease GAP1 | L-asparagine_C4H8N2O3 [extracellular] + H(+) [extracellular] <=> L-asparagine_C4H8N2O3 [cytosol] | several | - | GAP1 [YKR039W] | -
General amino acid permease AGP1 | L-asparagine_C4H8N2O3 [extracellular] + H(+) [extracellular] <=> L-asparagine_C4H8N2O3 [cytosol] | several | - | AGP1 [YCL025C] | -
High-affinity glutamine permease | L-asparagine_C4H8N2O3 [extracellular] + H(+) [extracellular] <=> L-asparagine_C4H8N2O3 [cytosol] | several | - | GNP1 [YDR508C] | -
Dicarboxylic amino acid permease | L-asparagine_C4H8N2O3 [extracellular] + H(+) [extracellular] <=> L-asparagine_C4H8N2O3 [cytosol] | several | - | DIP5 [YPL265W] | -
General amino acid permease AGP3 | L-aspartate_C4H7NO4 [extracellular] + H(+) [extracellular] <=> L-aspartate_C4H7NO4 [cytosol] | several | - | AGP3 [YFL055W] | -
General amino-acid permease GAP1 | L-aspartate_C4H7NO4 [extracellular] + H(+) [extracellular] <=> L-aspartate_C4H7NO4 [cytosol] | several | - | GAP1 [YKR039W] | -
Dicarboxylic amino acid permease | L-aspartate_C4H7NO4 [extracellular] + H(+) [extracellular] <=> L-aspartate_C4H7NO4 [cytosol] | several | - | DIP5 [YPL265W] | -
General amino-acid permease GAP1 | L-cysteine_C3H7NO2S [extracellular] + H(+) [extracellular] <=> L-cysteine_C3H7NO2S [cytosol] | several | - | GAP1 [YKR039W] | -
High-affinity glutamine permease | L-cysteine_C3H7NO2S [extracellular] + H(+) [extracellular] <=> L-cysteine_C3H7NO2S [cytosol] | several | - | GNP1 [YDR508C] | -
Leu/Val/Ile amino-acid permease | L-cysteine_C3H7NO2S [extracellular] + H(+) [extracellular] <=> L-cysteine_C3H7NO2S [cytosol] | several | - | BAP2 [YBR068C] | -
Valine amino-acid permease | L-cysteine_C3H7NO2S [extracellular] + H(+) [extracellular] <=> L-cysteine_C3H7NO2S [cytosol] | several | - | BAP3 [YDR046C] | -
Valine/tyrosine/tryptophan amino-acid permease | L-cysteine_C3H7NO2S [extracellular] + H(+) [extracellular] <=> L-cysteine_C3H7NO2S [cytosol] | several | - | TAT1 [YBR069C] | -
Tryptophan permease | L-cysteine_C3H7NO2S [extracellular] + H(+) [extracellular] <=> L-cysteine_C3H7NO2S [cytosol] | several | - | TAT2 [YOL020W] | -
General amino-acid permease GAP1 | L-glutamine_C5H10N2O3 [extracellular] + H(+) [extracellular] <=> L-glutamine_C5H10N2O3 [cytosol] | several | - | GAP1 [YKR039W] | -
General amino acid permease AGP1 | L-glutamine_C5H10N2O3 [extracellular] + H(+) [extracellular] <=> L-glutamine_C5H10N2O3 [cytosol] | several | - | AGP1 [YCL025C] | -
High-affinity glutamine permease | L-glutamine_C5H10N2O3 [extracellular] + H(+) [extracellular] <=> L-glutamine_C5H10N2O3 [cytosol] | several | - | GNP1 [YDR508C] | -
Dicarboxylic amino acid permease | L-glutamine_C5H10N2O3 [extracellular] + H(+) [extracellular] <=> L-glutamine_C5H10N2O3 [cytosol] | several | - | DIP5 [YPL265W] | -
Histidine permease | H(+) [extracellular] + L-histidine_C6H9N3O2 [extracellular] <=> L-histidine_C6H9N3O2 [cytosol] | several | - | HIP1 [YGR191W] | -
General amino-acid permease GAP1 | H(+) [extracellular] + L-histidine_C6H9N3O2 [extracellular] <=> L-histidine_C6H9N3O2 [cytosol] | several | - | GAP1 [YKR039W] | -
General amino acid permease AGP1 | H(+) [extracellular] + L-histidine_C6H9N3O2 [extracellular] <=> L-histidine_C6H9N3O2 [cytosol] | several | - | AGP1 [YCL025C] | -
Valine/tyrosine/tryptophan amino-acid permease | H(+) [extracellular] + L-histidine_C6H9N3O2 [extracellular] <=> L-histidine_C6H9N3O2 [cytosol] | several | - | TAT1 [YBR069C] | -
Valine/tyrosine/tryptophan amino-acid permease | H(+) [extracellular] + L-isoleucine_C6H13NO2 [extracellular] <=> L-isoleucine_C6H13NO2 [cytosol] | several | - | TAT1 [YBR069C] | -
General amino-acid permease GAP1 | H(+) [extracellular] + L-isoleucine_C6H13NO2 [extracellular] <=> L-isoleucine_C6H13NO2 [cytosol] | several | - | GAP1 [YKR039W] | -
General amino acid permease AGP1 | H(+) [extracellular] + L-isoleucine_C6H13NO2 [extracellular] <=> L-isoleucine_C6H13NO2 [cytosol] | several | - | AGP1 [YCL025C] | -
Leu/Val/Ile amino-acid permease | H(+) [extracellular] + L-isoleucine_C6H13NO2 [extracellular] <=> L-isoleucine_C6H13NO2 [cytosol] | several | - | BAP2 [YBR068C] | -
Valine amino-acid permease | H(+) [extracellular] + L-isoleucine_C6H13NO2 [extracellular] <=> L-isoleucine_C6H13NO2 [cytosol] | several | - | BAP3 [YDR046C] | -
Valine/tyrosine/tryptophan amino-acid permease | H(+) [extracellular] + L-isoleucine_C6H13NO2 [extracellular] <=> L-isoleucine_C6H13NO2 [cytosol] | several | - | TAT1 [YBR069C] | -
Valine/tyrosine/tryptophan amino-acid permease | H(+) [extracellular] + L-leucine_C6H13NO2 [extracellular] <=> L-leucine_C6H13NO2 [cytosol] | several | - | TAT1 [YBR069C] | -
General amino-acid permease GAP1 | H(+) [extracellular] + L-leucine_C6H13NO2 [extracellular] <=> L-leucine_C6H13NO2 [cytosol] | several | - | GAP1 [YKR039W] | -
General amino acid permease AGP1 | H(+) [extracellular] + L-leucine_C6H13NO2 [extracellular] <=> L-leucine_C6H13NO2 [cytosol] | several | - | AGP1 [YCL025C] | -
Leu/Val/Ile amino-acid permease | H(+) [extracellular] + L-leucine_C6H13NO2 [extracellular] <=> L-leucine_C6H13NO2 [cytosol] | several | - | BAP2 [YBR068C] | -
Valine amino-acid permease | H(+) [extracellular] + L-leucine_C6H13NO2 [extracellular] <=> L-leucine_C6H13NO2 [cytosol] | several | - | BAP3 [YDR046C] | -
Valine/tyrosine/tryptophan amino-acid permease | H(+) [extracellular] + L-leucine_C6H13NO2 [extracellular] <=> L-leucine_C6H13NO2 [cytosol] | several | - | TAT1 [YBR069C] | -
High-affinity glutamine permease | H(+) [extracellular] + L-leucine_C6H13NO2 [extracellular] <=> L-leucine_C6H13NO2 [cytosol] | several | - | GNP1 [YDR508C] | -
General amino-acid permease GAP1 | H(+) [extracellular] + L-methionine_C5H11NO2S [extracellular] <=> L-methionine_C5H11NO2S [cytosol] | several | - | GAP1 [YKR039W] | -
General amino acid permease AGP1 | H(+) [extracellular] + L-methionine_C5H11NO2S [extracellular] <=> L-methionine_C5H11NO2S [cytosol] | several | - | AGP1 [YCL025C] | -
High-affinity glutamine permease | H(+) [extracellular] + L-methionine_C5H11NO2S [extracellular] <=> L-methionine_C5H11NO2S [cytosol] | several | - | GNP1 [YDR508C] | -
Leu/Val/Ile amino-acid permease | H(+) [extracellular] + L-methionine_C5H11NO2S [extracellular] <=> L-methionine_C5H11NO2S [cytosol] | several | - | BAP2 [YBR068C] | -
Valine amino-acid permease | H(+) [extracellular] + L-methionine_C5H11NO2S [extracellular] <=> L-methionine_C5H11NO2S [cytosol] | several | - | BAP3 [YDR046C] | -
High-affinity methionine permease | H(+) [extracellular] + L-methionine_C5H11NO2S [extracellular] <=> L-methionine_C5H11NO2S [cytosol] | several | - | MUP1 [YGR055W] | -
Low-affinity methionine permease | H(+) [extracellular] + L-methionine_C5H11NO2S [extracellular] <=> L-methionine_C5H11NO2S [cytosol] | several | - | MUP3 [YHL036W] | -
General amino-acid permease GAP1 | H(+) [extracellular] + L-phenylalanine_C9H11NO2 [extracellular] <=> L-phenylalanine_C9H11NO2 [cytosol] | several | - | GAP1 [YKR039W] | -
General amino acid permease AGP1 | H(+) [extracellular] + L-phenylalanine_C9H11NO2 [extracellular] <=> L-phenylalanine_C9H11NO2 [cytosol] | several | - | AGP1 [YCL025C] | -
Tryptophan permease | H(+) [extracellular] + L-phenylalanine_C9H11NO2 [extracellular] <=> L-phenylalanine_C9H11NO2 [cytosol] | several | - | TAT2 [YOL020W] | -
Leu/Val/Ile amino-acid permease | H(+) [extracellular] + L-phenylalanine_C9H11NO2 [extracellular] <=> L-phenylalanine_C9H11NO2 [cytosol] | several | - | BAP2 [YBR068C] | -
Valine amino-acid permease | H(+) [extracellular] + L-phenylalanine_C9H11NO2 [extracellular] <=> L-phenylalanine_C9H11NO2 [cytosol] | several | - | BAP3 [YDR046C] | -
Valine/tyrosine/tryptophan amino-acid permease | H(+) [extracellular] + L-tryptophan_C11H12N2O2 [extracellular] <=> L-tryptophan_C11H12N2O2 [cytosol] | several | - | TAT1 [YBR069C] | -
General amino-acid permease GAP1 | H(+) [extracellular] + L-tryptophan_C11H12N2O2 [extracellular] <=> L-tryptophan_C11H12N2O2 [cytosol] | several | - | GAP1 [YKR039W] | -
Valine/tyrosine/tryptophan amino-acid permease | H(+) [extracellular] + L-tryptophan_C11H12N2O2 [extracellular] <=> L-tryptophan_C11H12N2O2 [cytosol] | several | - | TAT1 [YBR069C] | -
Tryptophan permease | H(+) [extracellular] + L-tryptophan_C11H12N2O2 [extracellular] <=> L-tryptophan_C11H12N2O2 [cytosol] | several | - | TAT2 [YOL020W] | -
Leu/Val/Ile amino-acid permease | H(+) [extracellular] + L-tryptophan_C11H12N2O2 [extracellular] <=> L-tryptophan_C11H12N2O2 [cytosol] | several | - | BAP2 [YBR068C] | -
Valine amino-acid permease | H(+) [extracellular] + L-tryptophan_C11H12N2O2 [extracellular] <=> L-tryptophan_C11H12N2O2 [cytosol] | several | - | BAP3 [YDR046C] | -
Valine/tyrosine/tryptophan amino-acid permease | H(+) [extracellular] + L-tyrosine_C9H11NO3 [extracellular] <=> L-tyrosine_C9H11NO3 [cytosol] | several | - | TAT1 [YBR069C] | -
General amino-acid permease GAP1 | H(+) [extracellular] + L-tyrosine_C9H11NO3 [extracellular] <=> L-tyrosine_C9H11NO3 [cytosol] | several | - | GAP1 [YKR039W] | -
General amino acid permease AGP1 | H(+) [extracellular] + L-tyrosine_C9H11NO3 [extracellular] <=> L-tyrosine_C9H11NO3 [cytosol] | several | - | AGP1 [YCL025C] | -
Leu/Val/Ile amino-acid permease | H(+) [extracellular] + L-tyrosine_C9H11NO3 [extracellular] <=> L-tyrosine_C9H11NO3 [cytosol] | several | - | BAP2 [YBR068C] | -
Valine/tyrosine/tryptophan amino-acid permease | H(+) [extracellular] + L-tyrosine_C9H11NO3 [extracellular] <=> L-tyrosine_C9H11NO3 [cytosol] | several | - | TAT1 [YBR069C] | -
Tryptophan permease | H(+) [extracellular] + L-tyrosine_C9H11NO3 [extracellular] <=> L-tyrosine_C9H11NO3 [cytosol] | several | - | TAT2 [YOL020W] | -
Valine amino-acid permease | H(+) [extracellular] + L-tyrosine_C9H11NO3 [extracellular] <=> L-tyrosine_C9H11NO3 [cytosol] | several | - | BAP3 [YDR046C] | -
General amino-acid permease GAP1 | H(+) [extracellular] + L-valine_C5H11NO2 [extracellular] <=> L-valine_C5H11NO2 [cytosol] | several | - | GAP1 [YKR039W] | -
General amino acid permease AGP1 | H(+) [extracellular] + L-valine_C5H11NO2 [extracellular] <=> L-valine_C5H11NO2 [cytosol] | several | - | AGP1 [YCL025C] | -
Valine amino-acid permease | H(+) [extracellular] + L-valine_C5H11NO2 [extracellular] <=> L-valine_C5H11NO2 [cytosol] | several | - | BAP3 [YDR046C] | -
Valine/tyrosine/tryptophan amino-acid permease | H(+) [extracellular] + L-valine_C5H11NO2 [extracellular] <=> L-valine_C5H11NO2 [cytosol] | several | - | TAT1 [YBR069C] | -
Leu/Val/Ile amino-acid permease | H(+) [extracellular] + L-valine_C5H11NO2 [extracellular] <=> L-valine_C5H11NO2 [cytosol] | several | - | BAP2 [YBR068C] | -
Lysine-specific permease | H(+) [extracellular] + L-lysine_C6H14N2O2 [extracellular] <=> L-lysine_C6H14N2O2 [cytosol] | several | - | LYP1 [YNL268W] | -
General amino-acid permease GAP1 | H(+) [extracellular] + L-lysine_C6H14N2O2 [extracellular] <=> L-lysine_C6H14N2O2 [cytosol] | several | - | GAP1 [YKR039W] | -
S-methylmethionine permease 1 | H(+) [extracellular] + S-methyl-L-methionine_C6H13NO2S [extracellular] => S-methyl-L-methionine_C6H13NO2S [cytosol] | several | - | MMP1 [YLL061W] | -
S-adenosylmethionine permease SAM3 | H(+) [extracellular] + S-adenosyl-L-methionine_C15H22N6O5S [extracellular] => S-adenosyl-L-methionine_C15H22N6O5S [cytosol] | several | - | SAM3 [YPL274W] | -
Transport of S-adenosyl-L-methionine, mitochondrial | S-adenosyl-L-methionine_C15H22N6O5S [cytosol] <=> S-adenosyl-L-methionine_C15H22N6O5S [mitochondria] | several | - | - | -
Proline-specific permease | gamma-aminobutyrate_C4H9NO2 [extracellular] + H(+) [extracellular] => gamma-aminobutyrate_C4H9NO2 [cytosol] | several | - | PUT4 [YOR348C] | -
GABA-specific permease | gamma-aminobutyrate_C4H9NO2 [extracellular] + H(+) [extracellular] => gamma-aminobutyrate_C4H9NO2 [cytosol] | several | - | UGA4 [YDL210W] | -
Choline transport protein | choline_C5H14NO [extracellular] + H(+) [extracellular] => choline_C5H14NO [cytosol] | several | - | HNM1 [YGL077C] | -
7-keto 8-aminopelargonic acid transporter | biotin_C10H16N2O3S [extracellular] + H(+) [extracellular] => biotin_C10H16N2O3S [cytosol] | several | - | BIO5 [YNR056C] | -
H(+)/biotin symporter | biotin_C10H16N2O3S [extracellular] + H(+) [extracellular] <=> biotin_C10H16N2O3S [cytosol] | several | - | VHT1 [YGR065C] | -
GABA-specific permease | 5-aminolevulinate_C5H9NO3 [extracellular] + H(+) [extracellular] => 5-aminolevulinate_C5H9NO3 [cytosol] | several | - | UGA4 [YDL210W] | -
General amino-acid permease GAP1 | H(+) [extracellular] + L-ornithine_C5H12N2O2 [extracellular] <=> L-ornithine_C5H12N2O2 [cytosol] | several | - | GAP1 [YKR039W] | -
Mitochondrial ornithine carrier protein | H(+) [mitochondria] + L-ornithine_C5H12N2O2 [cytosol] <=> L-ornithine_C5H12N2O2 [mitochondria] | several | - | ORT1 [YOR130C] | -
Arginine permease | H(+) [extracellular] + L-ornithine_C5H12N2O2 [extracellular] <=> L-ornithine_C5H12N2O2 [cytosol] | several | - | CAN1 [YEL063C] | -
Transport of putrescine, extracellular | H(+) [extracellular] + putrescine_C4H12N2 [extracellular] => putrescine_C4H12N2 [cytosol] | several | - | - | -
Transport of spermidine, extracellular | H(+) [extracellular] + spermidine_C7H19N3 [extracellular] => spermidine_C7H19N3 [cytosol] | several | - | - | -
Deoxyhypusine synthase | spermidine_C7H19N3 [cytosol] + ubiquinone-9_C54H82O4 [mitochondria] => trimethylenediamine_C3H10N2 [cytosol] + ubiquinols_C14H20O4 [mitochondria] | several | - | DYS1 [YHR068W] | -
Peptide transporter PTR2 | dipeptide_C4H6N2O3R2 [extracellular] + H(+) [extracellular] => dipeptide_C4H6N2O3R2 [cytosol] | several | - | PTR2 [YKR093W] | -
Peptide transporter PTR2 | H(+) [extracellular] + oligopeptide [extracellular] => oligopeptide [cytosol] | several | - | PTR2 [YKR093W] | -
Peptide transporter PTR2 | H(+) [extracellular] + peptide [extracellular] => peptide [cytosol] | several | - | PTR2 [YKR093W] | -
Uracil permease | H(+) [extracellular] + uracil_C4H4N2O2 [extracellular] => uracil_C4H4N2O2 [cytosol] | several | - | FUR4 [YBR021W] | -
Transport of nicotinamide mononucleotide, extracellular | H(+) [extracellular] + nicotinamide mononucleotide_C11H15N2O8P [extracellular] => NMN_C11H15N2O8P [cytosol] | several | - | - | -
Purine-cytosine permease FCY2 | cytosine_C4H5N3O [extracellular] + H(+) [extracellular] => cytosine_C4H5N3O [cytosol] | several | - | FCY2 [YER056C] | -
Purine-cytosine permease FCY2 | adenine_C5H5N5 [extracellular] + H(+) [extracellular] => adenine_C5H5N5 [cytosol] | several | - | FCY2 [YER056C] | -
Transport of adenine, mitochondrial | adenine_C5H5N5 [cytosol] <=> adenine_C5H5N5 [mitochondria] | several | - | - | -
Purine-cytosine permease FCY2 | guanine_C5H5N5O [extracellular] + H(+) [extracellular] <=> guanine_C5H5N5O [cytosol] | several | - | FCY2 [YER056C] | -
Purine-cytosine permease FCY21 | guanine_C5H5N5O [extracellular] + H(+) [extracellular] <=> guanine_C5H5N5O [cytosol] | several | - | FCY21 [YER060W] | -
Purine-cytosine permease FCY22 | guanine_C5H5N5O [extracellular] + H(+) [extracellular] <=> guanine_C5H5N5O [cytosol] | several | - | YER060W-A [YER060W__A] | -
Vitamin B6 transporter TPN1 | guanine_C5H5N5O [extracellular] + H(+) [extracellular] <=> guanine_C5H5N5O [cytosol] | several | - | TPN1 [YGL186C] | -
Purine-cytosine permease FCY21 | cytosine_C4H5N3O [extracellular] + H(+) [extracellular] => cytosine_C4H5N3O [cytosol] | several | - | FCY21 [YER060W] | -
Purine-cytosine permease FCY21 | adenine_C5H5N5 [extracellular] + H(+) [extracellular] => adenine_C5H5N5 [cytosol] | several | - | FCY21 [YER060W] | -
Purine-cytosine permease FCY22 | cytosine_C4H5N3O [extracellular] + H(+) [extracellular] => cytosine_C4H5N3O [cytosol] | several | - | YER060W-A [YER060W__A] | -
Purine-cytosine permease FCY22 | adenine_C5H5N5 [extracellular] + H(+) [extracellular] => adenine_C5H5N5 [cytosol] | several | - | YER060W-A [YER060W__A] | -
Vitamin B6 transporter TPN1 | cytosine_C4H5N3O [extracellular] + H(+) [extracellular] => cytosine_C4H5N3O [cytosol] | several | - | TPN1 [YGL186C] | -
Vitamin B6 transporter TPN1 | adenine_C5H5N5 [extracellular] + H(+) [extracellular] => adenine_C5H5N5 [cytosol] | several | - | TPN1 [YGL186C] | -
Transport of adenosine, extracellular | adenosine_C10H13N5O4 [extracellular] + H(+) [extracellular] => adenosine_C10H13N5O4 [cytosol] | several | - | - | -
Transport of guanosine, extracellular | guanosine_C10H13N5O5 [extracellular] + H(+) [extracellular] => guanosine_C10H13N5O5 [cytosol] | several | - | - | -
Uridine permease | H(+) [extracellular] + uridine_C9H12N2O6 [extracellular] => uridine_C9H12N2O6 [cytosol] | several | - | FUI1 [YBL042C] | -
Transport of cytidine, extracellular | cytidine_C9H13N3O5 [extracellular] + H(+) [extracellular] => cytidine_C9H13N3O5 [cytosol] | several | - | - | -
Transport of inosine, extracellular | H(+) [extracellular] + inosine_C10H12N4O5 [extracellular] => inosine_C10H12N4O5 [cytosol] | several | - | - | -
Transport of xanthosine, extracellular | H(+) [extracellular] + xanthosine_C10H12N4O6 [extracellular] => xanthosine_C10H12N4O6 [cytosol] | several | - | - | -
Transport of thymidine, extracellular | thymidine_C10H14N2O5 [extracellular] + H(+) [extracellular] => thymidine_C10H14N2O5 [cytosol] | several | - | - | -
Transport of deoxyinosine, extracellular | deoxyinosine_C10H12N4O4 [extracellular] + H(+) [extracellular] => deoxyinosine_C10H12N4O4 [cytosol] | several | - | - | -
Transport of deoxyguanosine, extracellular | deoxyguanosine_C10H13N5O4 [extracellular] + H(+) [extracellular] => deoxyguanosine_C10H13N5O4 [cytosol] | several | - | - | -
Transport of deoxyadenosine, extracellular | deoxyadenosine_C10H13N5O3 [extracellular] + H(+) [extracellular] => deoxyadenosine_C10H13N5O3 [cytosol] | several | - | - | -
Transport of deoxycytidine, extracellular | deoxycytidine_C9H13N3O4 [extracellular] + H(+) [extracellular] => deoxycytidine_C9H13N3O4 [cytosol] | several | - | - | -
Transport of deoxyuridine, extracellular | deoxyuridine_C9H12N2O5 [extracellular] + H(+) [extracellular] => deoxyuridine_C9H12N2O5 [cytosol] | several | - | - | -
Transport of adenosine, extracellular | adenosine_C10H13N5O4 [extracellular] + H(+) [extracellular] => adenosine_C10H13N5O4 [cytosol] | several | - | - | -
Uridine permease | H(+) [extracellular] + uridine_C9H12N2O6 [extracellular] => uridine_C9H12N2O6 [cytosol] | several | - | FUI1 [YBL042C] | -
Transport of cytidine, extracellular | cytidine_C9H13N3O5 [extracellular] + H(+) [extracellular] => cytidine_C9H13N3O5 [cytosol] | several | - | - | -
Transport of thymidine, extracellular | thymidine_C10H14N2O5 [extracellular] + H(+) [extracellular] => thymidine_C10H14N2O5 [cytosol] | several | - | - | -
Transport of deoxyadenosine, extracellular | deoxyadenosine_C10H13N5O3 [extracellular] + H(+) [extracellular] => deoxyadenosine_C10H13N5O3 [cytosol] | several | - | - | -
Transport of deoxycytidine, extracellular | deoxycytidine_C9H13N3O4 [extracellular] + H(+) [extracellular] => deoxycytidine_C9H13N3O4 [cytosol] | several | - | - | -
Transport of deoxyuridine, extracellular | deoxyuridine_C9H12N2O5 [extracellular] + H(+) [extracellular] => deoxyuridine_C9H12N2O5 [cytosol] | several | - | - | -
Transport of nucleosides and deoxynucleoside, extracellular | adenosine_C10H13N5O4 [extracellular] + H(+) [extracellular] => adenosine_C10H13N5O4 [cytosol] | several | - | - | -
Transport of nucleosides and deoxynucleoside, extracellular | guanosine_C10H13N5O5 [extracellular] + H(+) [extracellular] => guanosine_C10H13N5O5 [cytosol] | several | - | - | -
Uridine permease | H(+) [extracellular] + uridine_C9H12N2O6 [extracellular] => uridine_C9H12N2O6 [cytosol] | several | - | FUI1 [YBL042C] | -
Transport of nucleosides and deoxynucleoside, extracellular | cytidine_C9H13N3O5 [extracellular] + H(+) [extracellular] => cytidine_C9H13N3O5 [cytosol] | several | - | - | -
Transport of nucleosides and deoxynucleoside, extracellular | H(+) [extracellular] + inosine_C10H12N4O5 [extracellular] => inosine_C10H12N4O5 [cytosol] | several | - | - | -
Transport of nucleosides and deoxynucleoside, extracellular | thymidine_C10H14N2O5 [extracellular] + H(+) [extracellular] => thymidine_C10H14N2O5 [cytosol] | several | - | - | -
Transport of nucleosides and deoxynucleoside, extracellular | deoxyinosine_C10H12N4O4 [extracellular] + H(+) [extracellular] => deoxyinosine_C10H12N4O4 [cytosol] | several | - | - | -
Transport of nucleosides and deoxynucleoside, extracellular | deoxyguanosine_C10H13N5O4 [extracellular] + H(+) [extracellular] => deoxyguanosine_C10H13N5O4 [cytosol] | several | - | - | -
Transport of nucleosides and deoxynucleoside, extracellular | deoxyadenosine_C10H13N5O3 [extracellular] + H(+) [extracellular] => deoxyadenosine_C10H13N5O3 [cytosol] | several | - | - | -
Transport of nucleosides and deoxynucleoside, extracellular | deoxycytidine_C9H13N3O4 [extracellular] + H(+) [extracellular] => deoxycytidine_C9H13N3O4 [cytosol] | several | - | - | -
Transport of nucleosides and deoxynucleoside, extracellular | deoxyuridine_C9H12N2O5 [extracellular] + H(+) [extracellular] => deoxyuridine_C9H12N2O5 [cytosol] | several | - | - | -
Transport of hypoxanthine, extracellular | H(+) [extracellular] + hypoxanthine_C5H4N4O [extracellular] <=> hypoxanthine_C5H4N4O [cytosol] | several | - | - | -
Transport of xanthine, extracellular | xanthine_C5H4N4O2 [extracellular] <=> xanthine_C5H4N4O2 [cytosol] | several | - | - | -
Transport of formate, extracellular | formate_CH2O2 [extracellular] <=> formate_CH2O2 [cytosol] | several | - | - | -
Formate dehydrogenase | formate_CH2O2 [cytosol] + ubiquinone-9_C54H82O4 [mitochondria] => CO2_CO2 [cytosol] + 2 H(+) [extracellular] + ubiquinols_C14H20O4 [mitochondria] | several | - | - | -
Transport of ethanol, extracellular | ethanol_C2H6O [extracellular] <=> ethanol_C2H6O [cytosol] | several | - | - | -
Transport of ethanol, mitochondrial | ethanol_C2H6O [cytosol] <=> ethanol_C2H6O [mitochondria] | several | - | - | -
Carboxylic acid transporter protein homolog | H(+) [extracellular] + pyruvate_C3H4O3 [extracellular] => pyruvate_C3H4O3 [cytosol] | several | - | JEN1 [YKL217W] | -
Transport of pyruvate, mitochondrial | pyruvate_C3H4O3 [cytosol] <=> H(+) [mitochondria] + pyruvate_C3H4O3 [mitochondria] | several | - | - | -
Urea active transporter | 2 H(+) [extracellular] + urea_CH4N2O [extracellular] <=> urea_CH4N2O [cytosol] | several | - | DUR3 [YHL016C] | -
High-affinity potassium transport protein | H(+) [extracellular] + potassium [extracellular] <=> potassium [cytosol] | several | - | TRK1 [YJL129C] | -
Sulfate permease 1 | sulfate_H2O4S [extracellular] => sulfate_H2O4S [cytosol] | several | - | SUL1 [YBR294W] | -
Transport of sulfate, mitochondrial | sulfate_H2O4S [cytosol] => H(+) [mitochondria] + sulfate_H2O4S [mitochondria] | several | - | - | -
Sulfate permease 2 | sulfate_H2O4S [extracellular] => sulfate_H2O4S [cytosol] | several | - | SUL2 [YLR092W] | -
Uncharacterized sulfate permease | sulfate_H2O4S [extracellular] => sulfate_H2O4S [cytosol] | several | - | VSB1 [YGR125W] | -
Transport of citrate, extracellular | citrate_C6H8O7 [extracellular] + H(+) [extracellular] <=> citrate_C6H8O7 [cytosol] | several | - | - | -
Transport of fatty acids, extracellular | myristic acid_C14H28O2 [extracellular] => myristic acid_C14H28O2 [cytosol] | several | - | - | -
Transport of fatty acids, extracellular | palmitic acid_C16H32O2 [extracellular] => palmitic acid_C16H32O2 [cytosol] | several | - | - | -
Transport of fatty acids, extracellular | stearic acid_C18H36O2 [extracellular] => stearic acid_C18H36O2 [cytosol] | several | - | - | -
Na(+)/H(+) antiporter | sodium [extracellular] <=> H(+) [extracellular] + sodium [cytosol] | several | - | NHA1 [YLR138W] | -
Pantothenate transporter FEN2 | H(+) [extracellular] + (R)-pantothenate_C9H17NO5 [extracellular] <=> (R)-pantothenate_C9H17NO5 [cytosol] | several | - | FEN2 [YCR028C] | -
Transport of glyceraldehyde, extracellular | glycolaldehyde_C2H4O2 [extracellular] <=> glycolaldehyde_C2H4O2 [cytosol] | several | - | - | -
Transport of acetaldehyde, extracellular | acetaldehyde_C2H4O [extracellular] <=> acetaldehyde_C2H4O [cytosol] | several | - | - | -
Thiamine transporter | H(+) [extracellular] + thiamin_C12H17N4OS [extracellular] => thiamin_C12H17N4OS [cytosol] | several | - | THI7 [YLR237W] | -
Putative thiamine transporter YOR071C | H(+) [extracellular] + thiamin_C12H17N4OS [extracellular] => thiamin_C12H17N4OS [cytosol] | several | - | NRT1 [YOR071C] | -
Putative thiamine transporter YOR192C | H(+) [extracellular] + thiamin_C12H17N4OS [extracellular] => thiamin_C12H17N4OS [cytosol] | several | - | THI72 [YOR192C] | -
Allantoin permease | allantoin_C4H6N4O3 [extracellular] => allantoin_C4H6N4O3 [cytosol] | several | - | DAL4 [YIR028W] | -
Allantoate permease | allantoate_C4H8N4O4 [extracellular] => allantoate_C4H8N4O4 [cytosol] | several | - | DAL5 [YJR152W] | -
Transport of methane, extracellular | methane_CH4 [extracellular] <=> methane_CH4 [cytosol] | several | - | - | -
Transport of methane, mitochondrial | methane_CH4 [cytosol] <=> methane_CH4 [mitochondria] | several | - | - | -
Transport of adenosine 3',5'-bisphosphate, extracellular | adenosine 3',5'-bisphosphate_C10H15N5O10P2 [extracellular] <=> adenosine 3',5'-bisphosphate_C10H15N5O10P2 [cytosol] | several | - | - | -
Transport of dTTP, extracellular | dTTP_C10H17N2O14P3 [extracellular] <=> dTTP_C10H17N2O14P3 [cytosol] | several | - | - | -
Transport of thymine, extracellular | thymine_C5H6N2O2 [extracellular] <=> H(+) [extracellular] + thymine_C5H6N2O2 [cytosol] | several | - | - | -
Transport of D-glucosamine 6-phosphate, extracellular | D-glucosamine 6-phosphate_C6H14NO8P [extracellular] <=> D-glucosamine 6-phosphate_C6H14NO8P [cytosol] | several | - | - | -
Transport of 8-amino-7-oxononanoate, extracellular | 8-amino-7-oxononanoate_C9H17NO3 [extracellular] + H(+) [extracellular] <=> 8-amino-7-oxononanoate_C9H17NO3 [cytosol] | several | - | - | -
Transport of 7,8-diaminononanoate, extracellular | 7,8-diaminononanoate_C9H20N2O2 [extracellular] + H(+) [extracellular] <=> 7,8-diaminononanoate_C9H20N2O2 [cytosol] | several | - | - | -
Transport of oxidized glutathione, extracellular | oxidized glutathione_C20H32N6O12S2 [extracellular] => oxidized glutathione_C20H32N6O12S2 [cytosol] | several | - | - | -
Transport of spermine, extracellular | spermine_C10H26N4 [extracellular] => spermine_C10H26N4 [cytosol] | several | - | - | -
Transport of pimelic acid, extracellular | pimelic acid_C7H12O4 [extracellular] => pimelic acid_C7H12O4 [cytosol] | several | - | - | -
Transport of oxygen, extracellular | oxygen [extracellular] <=> oxygen [cytosol] | several | - | - | -
ATP-dependent permease AUS1 | ergosterol_C28H44O [extracellular] <=> ergosterol_C28H44O [cytosol] | several | - | AUS1 [YOR011W] | -
ATP-dependent permease AUS1 | zymosterol_C27H44O [extracellular] <=> zymosterol_C27H44O [cytosol] | several | - | AUS1 [YOR011W] | -
Transport of riboflavin, extracellular | H(+) [extracellular] + riboflavin_C17H20N4O6 [extracellular] => riboflavin_C17H20N4O6 [cytosol] | several | - | - | -
Transport of riboflavin, mitochondrial | riboflavin_C17H20N4O6 [cytosol] <=> riboflavin_C17H20N4O6 [mitochondria] | several | - | - | -
Growth | biomass [cytosol] => biomass [extracellular] | several | - | - | -

Subsystem: Transport